EMBL GEMs Kocuria indica NIO 1021: Methionine Metabolism
Organism: Kocuria indica NIO 1021
19 reactions and 13 genes.
The model file names no subsystems; reactions are grouped by the subsystem or pathway that their identifiers have in BiGG, VMH, KEGG or MetaCyc, so a group may be only a fragment of its pathway.

reaction | equation | compartment | EC | gene rule | PMID
Homoserine O trans acetylase | Acetyl-CoA + L-Homoserine ⇌ CoA + O Acetyl L homoserine | cytosol | 2.3.1.31 | WP_085106630.1 or WP_085107906.1 | -
O acetylhomoserine  thiol  lyase | Hydrogen sulfide + O Acetyl L homoserine → Acetate + H+ + L-Homocysteine | cytosol | 2.5.1.49 | WP_085106592.1 or WP_085107906.1 | -
Adenosylhomocysteinase | S-Adenosyl-L-homocysteine + H2O ⇌ Adenosine + L-Homocysteine | cytosol | 3.3.1.1 | - | -
Methionine synthase | 5-Methyltetrahydrofolate + L-Homocysteine → H+ + L-Methionine + 5,6,7,8-Tetrahydrofolate | cytosol | 2.1.1.13 | - | -
Methionine adenosyltransferase | ATP + H2O + L-Methionine → S-Adenosyl-L-methionine + Phosphate + Diphosphate | cytosol | 2.5.1.6 | WP_035961844.1 | -
Cytosine 5 methyltransferase | S-Adenosyl-L-methionine + Cytosine ⇌ S-Adenosyl-L-homocysteine + H+ + 5-Methylcytosine | cytosol | 2.1.1.37 | - | -
S-adenosylhomocysteine nucleosidase | S-Adenosyl-L-homocysteine + H2O → Adenine + S-Ribosyl-L-homocysteine | cytosol | 3.2.2.9 | WP_085106725.1 | -
S-ribosylhomocysteine cleavage enzyme | S-Ribosyl-L-homocysteine → 4,5-dihydroxy-2,3-pentanedione + L-Homocysteine | cytosol | 4.4.1.21 | WP_085106677.1 | -
4,5-dihydroxy-2,3-pentanedione cyclization (spontaneous) | 4,5-dihydroxy-2,3-pentanedione → H2O + 4-hydroxy-5-methyl-3(2H)-furanone | cytosol | - | none (spontaneous) | -
Methionine oxidation (spontaneous) | Hydrogen peroxide + L-Methionine → H2O + L-Methionine Sulfoxide | cytosol | - | none (spontaneous) | -
L-methionine-S-oxide reductase | L-Methionine Sulfoxide + Reduced thioredoxin → H2O + L-Methionine + Oxidized thioredoxin | cytosol | 1.8.4.14 | (WP_064846723.1 and WP_085105929.1) or (WP_085105929.1 and WP_085107233.1) | -
Methionine oxidation 2 (spontaneous) | Hydrogen peroxide + L-Methionine → H2O + L-methionine-R-sulfoxide | cytosol | - | none (spontaneous) | -
L-methionine-R-sulfoxide reductase | L-methionine-R-sulfoxide + Reduced thioredoxin → H2O + L-Methionine + Oxidized thioredoxin | cytosol | 1.8.4.14 | WP_064846781.1 | -
Homoserine O-succinyltransferase | L-Homoserine + Succinyl-CoA → CoA + O-Succinyl-L-homoserine | cytosol | 2.3.1.46 | - | -
O-succinylhomoserine lyase (L-cysteine) | L-Cysteine + O-Succinyl-L-homoserine → L-Cystathionine + H+ + Succinate | cytosol | 2.5.1.48 | WP_085107906.1 or WP_085108318.1 | -
Cystathionine g lyase | L-Cystathionine + H2O → 2-Oxobutanoate + L-Cysteine + Ammonium | cytosol | 4.4.1.1 | WP_085108318.1 | -
Cystathionine b-lyase | L-Cystathionine + H2O → L-Homocysteine + Ammonium + Pyruvate | cytosol | 4.4.1.8 | WP_085105884.1 or WP_085106629.1 | -
O-succinylhomoserine lyase (H2S) | Hydrogen sulfide + O-Succinyl-L-homoserine → H+ + L-Homocysteine + Succinate | cytosol | 2.5.1.48 | WP_085107906.1 or WP_085108318.1 | -
O succinylhomoserine lyase  elimination   reversible | H2O + O-Succinyl-L-homoserine → 2-Oxobutanoate + H+ + Ammonium + Succinate | cytosol | 4.2.99.9 | WP_085108318.1 | -

Genes: WP_085106725.1, WP_085106592.1, WP_085107906.1, WP_085108318.1, WP_085105884.1, WP_085106629.1, WP_085106630.1, WP_035961844.1, WP_064846723.1, WP_085105929.1, WP_085107233.1, WP_064846781.1, WP_085106677.1